One subsystem of The Consensus Genome-Scale Metabolic Model of Yeast (cumbof/muODE), a genome-scale metabolic model of Saccharomyces cerevisiae S288C: 21 reactions and 26 genes.

reaction | equation | compartment | EC | gene rule | PMID
1-pyrroline-5-carboxylate dehydrogenase | 1-pyrroline-5-carboxylate + 2 H2O + NAD -> H+ + L-glutamate + NADH | mitochondrion | 1.2.1.88 | PUT2 | 387737
aspartate transaminase | L-glutamate + oxaloacetate -> 2-oxoglutarate + L-aspartate | mitochondrion | 2.6.1.1 | AAT1 | 1482685 Closed in the default model.
L-alanine transaminase | 2-oxoglutarate + L-alanine <-> L-glutamate + pyruvate | mitochondrion | 2.6.1.2 | ALT1 | -
alanine glyoxylate aminotransferase | glyoxylate + L-alanine -> L-glycine + pyruvate | cytoplasm | 2.6.1.44 | AGX1 | -
L-Alanine:2-oxoglutarate aminotransferase | 2-oxoglutarate + L-alanine <-> L-glutamate + pyruvate | cytoplasm | 2.6.1.2 | ALT2 | -
aspartate transaminase | 2-oxoglutarate + L-aspartate <-> L-glutamate + oxaloacetate | cytoplasm | 2.6.1.1 | AAT2 | 1859361
glutamate decarboxylase | H+ + L-glutamate -> carbon dioxide + gamma-aminobutyrate | cytoplasm | 4.1.1.15 | GAD1 | 11031268
4-aminobutyrate transaminase | 2-oxoglutarate + gamma-aminobutyrate -> L-glutamate + succinic semialdehyde | cytoplasm | 2.6.1.19 | UGA1 | 10590462
glutamate dehydrogenase (NAD) | H2O + L-glutamate + NAD -> 2-oxoglutarate + ammonium + H+ + NADH | cytoplasm | 1.4.1.2 | GDH2 | 14554197
glutamate dehydrogenase (NADP) | 2-oxoglutarate + ammonium + H+ + NADPH -> H2O + L-glutamate + NADP(+) | cytoplasm | 1.4.1.4 | GDH3 or GDH1 | -
glutamine synthetase | ammonium + ATP + L-glutamate -> ADP + H+ + L-glutamine + phosphate | cytoplasm | 6.3.1.2 | GLN1 | 9611819
asparagine synthase (glutamine-hydrolysing) | ATP + H2O + L-aspartate + L-glutamine -> AMP + diphosphate + H+ + L-asparagine + L-glutamate | cytoplasm | 6.3.5.4 | ASN2 or ASN1 | 9881155
L-asparaginase | H2O + L-asparagine -> ammonium + L-aspartate | cytoplasm | 3.5.1.1 | ASP1 | 8026756
glutamate synthase (NADH2) | 2-oxoglutarate + H+ + L-glutamine + NADH -> 2 L-glutamate + NAD | cytoplasm | 1.4.1.14 | GLT1 | 9657994 Closed in the default model.
glutaminase | H2O + L-glutamine -> ammonium + L-glutamate | cytoplasm | - | SNO3 or SNO2 | 3309138
glutamine-fructose-6-phosphate transaminase | D-fructose 6-phosphate + L-glutamine -> alpha-D-glucosamine 6-phosphate + L-glutamate | cytoplasm | 2.6.1.16 | GFA1 | 2656689
succinate-semialdehyde dehydrogenase (NADP) | H2O + NADP(+) + succinic semialdehyde -> 2 H+ + NADPH + succinate | cytoplasm | 1.2.1.16 | UGA2 | 11031268
Monoamide of a dicarboxylic acid amidohydrolase | H2O + 2-Oxoglutaramate <-> 2-oxoglutarate + ammonium | cytoplasm | 3.5.1.3 | NIT3 | -
threo-3-hydroxy-L-aspartate ammonia-lyase | Threo-3-hydroxy-L-aspartate <-> ammonium + oxaloacetate | cytoplasm | 4.3.1.16 | SRY1 | -
aspartate transaminase | 2-oxoglutarate + L-aspartate <-> L-glutamate + oxaloacetate | peroxisome | 2.6.1.1 | AAT2 | 9288922
L-asparaginase | H2O + L-asparagine -> ammonium + L-aspartate | extracellular | 3.5.1.1 | ASP3-1 or ASP3-2 or ASP3-3 or ASP3-4 | 3042786

Subsystem: Alanine, aspartate and glutamate metabolism